GCA_042849935.1 (dienerlab/2026_strain_course): D-sorbitol degradation I
Organism: an organism or community that the file does not name
3 reactions and 1 gene.

1. ATP:D-fructose 6-phosphotransferase (rxn00547_c0), EC 2.7.1.4
   ATP + D-Fructose -> H+ + ADP + D-fructose-6-phosphate  (cytosol)
   Genes: BAABZL010000001_1_518

2. ATP:D-fructose 6-phosphotransferase (rxn15081_c0), EC 2.7.1.4
   ATP + D-Fructose -> H+ + ADP + 6-O-phosphonato-beta-D-fructofuranose  (cytosol)
   Genes: BAABZL010000001_1_518

3. ATP:D-fructose 6-phosphotransferase (rxn15435_c0), EC 2.7.1.4
   ATP + FRUCTOSE -> H+ + ADP + 6-O-phosphonato-beta-D-fructofuranose  (cytosol)
   Genes: BAABZL010000001_1_518